iJO1366_heterologous (escher/escher.github.io): Alanine and Aspartate Metabolism
Organism: an organism or community that the file does not name
9 reactions.
The model file names no subsystems; reactions are grouped by the subsystem or pathway that their identifiers have in BiGG, VMH, KEGG or MetaCyc, so a group may be only a fragment of its pathway.

1. Alanine racemase, EC 5.1.1.1
   L-Alanine ⇌ D-Alanine  (cytosol)

2. D-Amino acid dehydrogenase, EC 1.4.99.1
   H2O + D-Alanine + FAD → Pyruvate + FADH2 + Ammonium  (cytosol)

3. L-alanine transaminase, EC 2.6.1.2
   2-Oxoglutarate + L-Alanine ⇌ Pyruvate + L-Glutamate  (cytosol)

4. Aspartate transaminase, EC 2.6.1.1
   L-Aspartate + 2-Oxoglutarate ⇌ L-Glutamate + Oxaloacetate  (cytosol)

5. L-asparaginase, EC 3.5.1.1, 3.5.1.38, 3.5.5.4
   H2O + L-Asparagine → L-Aspartate + Ammonium  (periplasm)

6. L-asparaginase, EC 3.5.1.1, 3.5.1.38, 3.5.5.4
   H2O + L-Asparagine → L-Aspartate + Ammonium  (cytosol)

7. Asparagine synthase (glutamine-hydrolysing), EC 6.3.5.4
   H2O + ATP + L-Aspartate + L-Glutamine → L-Asparagine + L-Glutamate + H+ + AMP + Diphosphate  (cytosol)

8. Asparagine synthetase, EC 6.3.1.1, 6.3.5.4
   ATP + L-Aspartate + Ammonium → L-Asparagine + Diphosphate + H+ + AMP  (cytosol)

9. L-aspartase, EC 4.3.1.1
   L-Aspartate → Fumarate + Ammonium  (cytosol)